AGORA2 Escherichia coli EC1862: Nucleotide salvage pathway
Organism: Escherichia coli EC1862
4 reactions and 6 genes.

1. Adenine Phosphoribosyltransferase, EC 2.4.2.7, 2.4.2.8
   Adenine + 5-Phospho-alpha-D-ribose 1-diphosphate -> AMP + Diphosphate  (cytosol)
   Genes: BE33_RS22650 or WP_001301904.1

2. Guanine Phosphoribosyltransferase, EC 2.4.2.22, 2.4.2.7, 2.4.2.8
   Guanine + 5-Phospho-alpha-D-ribose 1-diphosphate -> GMP + Diphosphate  (cytosol)
   Genes: BE33_RS24460 or BE33_RS23780

3. Hypoxanthine Phosphoribosyltransferase (Hypoxanthine), EC 2.4.2.8
   Hypoxanthine + 5-Phospho-alpha-D-ribose 1-diphosphate -> IMP + Diphosphate  (cytosol)
   Genes: BE33_RS24460

4. uracil phosphoribosyltransferase, EC 2.4.2.9
   5-Phospho-alpha-D-ribose 1-diphosphate + uracil -> Diphosphate + UMP  (cytosol)
   Genes: (BE33_RS09845 or WP_001295473.1) and unknown gene

Genes: BE33_RS22650, WP_001301904.1, BE33_RS24460, BE33_RS23780, BE33_RS09845, WP_001295473.1